Model Exported from COBRA Toolbox (emilpaulitz/PCM): MetaCyc:pyrimidine ribonucleotides interconversion
Organism: Arabidopsis thaliana
4 reactions and 6 genes.

- Adenosine 5-triphosphate + Uridine 5-phosphate ⇌ Adenosine 5-diphosphate + Uridine diphosphate in the chloroplast. ATP:UMP phosphotransferase (EC 2.7.4.14, 2.7.4.22), encoded by AT3G18680 [At3g18680]. Rhea 24400, 24401; KEGG R00158; MetaNetX MNXR188974.
- Adenosine 5-triphosphate + Cytidine 5-monophosphate ⇌ Adenosine 5-diphosphate + CDP in the chloroplast. ATP:CMP phosphotransferase (EC 2.7.4.14, 2.7.4.25), encoded by A0A699GDF5. Rhea 11600, 11601; KEGG R00512; MetaNetX MNXR190870. Imported from aragem model, gpr from Uniprot
- Adenosine 5-triphosphate + CDP → Adenosine 5-diphosphate + Cytidine triphosphate in the chloroplast. ATP:CDP phosphotransferase (EC 2.7.4.6), encoded by T459_10030 or T459_17786 or lcl_AYRZ02000001.1_prot_PHT92251.1_133 or lcl_AYRZ02000001.1_prot_PHT96056.1_3938. Rhea 25237, 25238; KEGG R00570; MetaNetX MNXR188503.
- Adenosine 5-triphosphate + Uridine diphosphate → Adenosine 5-diphosphate + Uridine triphosphate in the chloroplast. ATP:UDP phosphotransferase (EC 2.7.4.6), encoded by T459_10030 or T459_17786 or lcl_AYRZ02000001.1_prot_PHT92251.1_133 or lcl_AYRZ02000001.1_prot_PHT96056.1_3938. Rhea 25098, 25099; KEGG R00156; MetaNetX MNXR188501.